XR_BR (itsamit/BovineGut): Glycine, serine and threonine metabolism
Organism: an organism or community that the file does not name
44 reactions and 51 genes.
The model file names no subsystems; reactions are grouped by the subsystem or pathway that their identifiers have in BiGG, VMH, KEGG or MetaCyc, so a group may be only a fragment of its pathway.

1. ATP:L-aspartate 4-phosphotransferase, EC 2.7.2.4
   ATP + L-Aspartate <-> 4-Phospho-L-aspartate + ADP  (c0br)
   Genes: fig|6666666.1104739.peg.1039 or fig|6666666.1104739.peg.1040

2. L-Aspartate-4-semialdehyde:NADP+ oxidoreductase (phosphorylating), EC 1.2.1.11
   NADPH + H+ + 4-Phospho-L-aspartate -> NADP + Phosphate + L-Aspartate4-semialdehyde  (c0br)
   Genes: fig|6666666.1104739.peg.1038 or fig|6666666.1104739.peg.1038

3. L-Homoserine:NAD+ oxidoreductase, EC 1.1.1.3
   L-Homoserine + NAD <-> L-Aspartate4-semialdehyde + NADH + H+  (c0br)
   Genes: fig|6666666.1104739.peg.1425 or fig|6666666.1104739.peg.1425

4. L-Homoserine:NADP+ oxidoreductase, EC 1.1.1.3
   NADP + L-Homoserine <-> NADPH + H+ + L-Aspartate4-semialdehyde  (c0br)
   Genes: fig|6666666.1104739.peg.1425 or fig|6666666.1104739.peg.1425

5. ATP:L-homoserine O-phosphotransferase, EC 2.7.1.39
   ATP + L-Homoserine <-> O-Phospho-L-homoserine + ADP + H+  (c0br)
   Genes: fig|6666666.1104739.peg.900 or fig|6666666.1104739.peg.1426 or fig|6666666.1104739.peg.1328

6. O phospho L homoserine phosphate lyase adding waterL threonine forming, EC 4.2.3.1, 4.2.99.2
   H2O + O-Phospho-L-homoserine <-> Phosphate + L-Threonine  (c0br)
   Genes: fig|6666666.1104739.peg.336

7. L threonine ammonia lyase 2 oxobutanoate forming, EC 4.3.1.19
   L-Threonine -> 2-Oxobutyrate + NH3  (c0br)
   Genes: fig|6666666.1104739.peg.1278

8. L threonine acetaldehyde lyase glycine forming, EC 4.1.2.5
   L-Threonine <-> Glycine + Acetaldehyde  (c0br)
   Genes: fig|6666666.1104739.peg.784

9. 5,10-Methylenetetrahydrofolate:glycine hydroxymethyltransferase, EC 2.1.2.1
   H2O + Glycine + 5-10-Methylenetetrahydrofolate <-> Tetrahydrofolate + L-Serine  (c0br)
   Genes: fig|6666666.1104739.peg.338

10. L-serine ammonia-lyase, EC 4.2.1.13, 4.3.1.17, 4.3.1.19
   L-Serine -> NH3 + Pyruvate  (c0br)
   Genes: (fig|6666666.1104739.peg.118) and (fig|6666666.1104739.peg.118)

11. L-Serine:pyruvate aminotransferase, EC 2.6.1.51
   Pyruvate + L-Serine <-> Hydroxypyruvate + L-Alanine  (c0br)
   Genes: (fig|6666666.1104739.peg.1377) and (fig|6666666.1104739.peg.1377)

12. L serine hydro lyase adding hydrogen sulfide L cysteine forming, EC 4.2.1.22
   L-Serine + H+ + H2S <-> H2O + L-Cysteine  (c0br)
   Genes: fig|6666666.1104739.peg.718

13. L serine hydro lyase adding 1 C indol 3 ylglycerol 3 phosphate L tryptophan and glyceraldehyde 3 phosphate forming, EC 4.2.1.20
   L-Serine + Indoleglycerol phosphate -> H2O + L-Tryptophan + Glyceraldehyde3-phosphate  (c0br)
   Genes: (fig|6666666.1104739.peg.272) and (fig|6666666.1104739.peg.271)

14. L-serine hydro-lyase (adding homocysteine; L-cystathionine-forming), EC 4.2.1.22
   L-Serine <-> H2O + (2R)-2-azaniumyl-4-{[(2R)-2-azaniumyl-2-carboxylatoethyl]sulfanyl}butanoate  (c0br)

15. S aminomethyldihydrolipoylprotein 6S tetrahydrofolate aminomethyltransferase ammonia forming, EC 2.1.2.10
   S-Aminomethyldihydrolipoylprotein + Tetrahydrofolate -> NH3 + 5-10-Methylenetetrahydrofolate + Dihydrolipolprotein  (c0br)
   Genes: unknown gene and (fig|6666666.1104739.peg.1845)

16. dihydrolipoylprotein:NAD+ oxidoreductase, EC 1.8.1.4
   Dihydrolipolprotein + NAD <-> Lipoylprotein + NADH + H+  (c0br)
   Genes: fig|6666666.1104739.peg.1524 or ((fig|6666666.1104739.peg.1845) and unknown genes and (fig|6666666.1104739.peg.1845) and unknown gene)

17. L-Arginine:glycine amidinotransferase, EC 2.1.4.1
   Glycine + L-Arginine <-> Glycocyamine + Ornithine  (c0br)
   Genes: fig|6666666.1104739.peg.395

18. Succinyl-CoA:glycine C-succinyl-transferase(decarboxylating), EC 2.3.1.37
   Glycine + H+ + Succinyl-CoA -> CoA + CO2 + 5-Aminolevulinate  (c0br)

19. O phospho L serine phosphohydrolase, EC 3.1.3.3
   phosphoserine + H2O -> Phosphate + L-Serine  (c0br)
   Genes: fig|6666666.1104739.peg.808

20. rxn12191, EC 1.1.1.-, 1.1.1.1
   NADP + Choline <-> Betaine aldehyde + NADPH + H+  (c0br)
   Genes: fig|6666666.1104739.peg.953

21. choline dehydrogenase, EC 1.1.1.1
   NAD + Choline <-> NADH + H+ + Betaine aldehyde  (c0br)
   Genes: fig|6666666.1104739.peg.953

22. L cystathionine cysteine lyase deaminating 2 oxobutanoate forming, EC 4.4.1.1
   H2O + Cystathionine -> NH3 + L-Cysteine + 2-Oxobutyrate  (c0br)
   Genes: fig|6666666.1104739.peg.719 or fig|6666666.1104739.peg.751

23. 3-Phosphoserine:2-oxoglutarate aminotransferase, EC 2.6.1.52
   2-Oxoglutarate + phosphoserine <-> L-Glutamate + 3-Phosphonooxypyruvate  (c0br)
   Genes: fig|6666666.1104739.peg.882

24. 3-Phospho-D-glycerate:NAD+ 2-oxidoreductase, EC 1.1.1.95
   NAD + 3-Phosphoglycerate <-> 3-Phosphonooxypyruvate + NADH + H+  (c0br)
   Genes: fig|6666666.1104739.peg.743 or fig|6666666.1104739.peg.585 or fig|6666666.1104739.peg.965

25. ATP:L-aspartate 4-phosphotransferase, EC 2.7.2.4
   ATP + L-Aspartate <-> 4-Phospho-L-aspartate + ADP  (c0pr)
   Genes: fig|6666666.670881.peg.1071 or fig|6666666.670881.peg.488

26. L-Aspartate-4-semialdehyde:NADP+ oxidoreductase (phosphorylating), EC 1.2.1.11
   NADPH + H+ + 4-Phospho-L-aspartate -> NADP + Phosphate + L-Aspartate4-semialdehyde  (c0pr)
   Genes: fig|6666666.670881.peg.47 or fig|6666666.670881.peg.47

27. L-Homoserine:NAD+ oxidoreductase, EC 1.1.1.3
   L-Homoserine + NAD <-> L-Aspartate4-semialdehyde + NADH + H+  (c0pr)
   Genes: fig|6666666.670881.peg.1071 or fig|6666666.670881.peg.1071

28. L-Homoserine:NADP+ oxidoreductase, EC 1.1.1.3
   NADP + L-Homoserine <-> NADPH + H+ + L-Aspartate4-semialdehyde  (c0pr)
   Genes: fig|6666666.670881.peg.1071 or fig|6666666.670881.peg.1071

29. ATP:(R)-glycerate 3-phosphotransferase, EC 2.7.1.31
   Glycerate + ATP <-> 3-Phosphoglycerate + ADP + H+  (c0pr)
   Genes: fig|6666666.670881.peg.1786 or fig|6666666.670881.peg.2780

30. 3-Phospho-D-glycerate:NAD+ 2-oxidoreductase, EC 1.1.1.95
   NAD + 3-Phosphoglycerate <-> 3-Phosphonooxypyruvate + NADH + H+  (c0pr)
   Genes: fig|6666666.670881.peg.710 or fig|6666666.670881.peg.1090

31. 3-Phosphoserine:2-oxoglutarate aminotransferase, EC 2.6.1.52
   2-Oxoglutarate + phosphoserine <-> L-Glutamate + 3-Phosphonooxypyruvate  (c0pr)
   Genes: fig|6666666.670881.peg.1092

32. O phospho L serine phosphohydrolase, EC 3.1.3.3
   phosphoserine + H2O -> Phosphate + L-Serine  (c0pr)
   Genes: fig|6666666.670881.peg.2660 or fig|6666666.670881.peg.2102

33. 5,10-Methylenetetrahydrofolate:glycine hydroxymethyltransferase, EC 2.1.2.1
   H2O + Glycine + 5-10-Methylenetetrahydrofolate <-> L-Serine + Tetrahydrofolate  (c0pr)
   Genes: fig|6666666.670881.peg.650

34. L serine hydro lyase adding 1 C indol 3 ylglycerol 3 phosphate L tryptophan and glyceraldehyde 3 phosphate forming, EC 4.2.1.20
   L-Serine + Indoleglycerol phosphate -> H2O + L-Tryptophan + Glyceraldehyde3-phosphate  (c0pr)
   Genes: fig|6666666.670881.peg.1535 and fig|6666666.670881.peg.1529

35. S aminomethyldihydrolipoylprotein 6S tetrahydrofolate aminomethyltransferase ammonia forming, EC 2.1.2.10
   Tetrahydrofolate + S-Aminomethyldihydrolipoylprotein -> NH3 + 5-10-Methylenetetrahydrofolate + Dihydrolipolprotein  (c0pr)
   Genes: (fig|6666666.670881.peg.2158 and fig|6666666.670881.peg.2159) or fig|6666666.670881.peg.2154

36. dihydrolipoylprotein:NAD+ oxidoreductase, EC 1.8.1.4
   Dihydrolipolprotein + NAD <-> Lipoylprotein + NADH + H+  (c0pr)
   Genes: fig|6666666.670881.peg.2155 or (unknown gene and fig|6666666.670881.peg.2158) or (fig|6666666.670881.peg.2158 and fig|6666666.670881.peg.2156 and fig|6666666.670881.peg.2157)

37. glycine lipoylprotein oxidoreductase decarboxylating and acceptor aminomethylating, EC 1.4.4.2
   Glycine + H+ + Lipoylprotein -> S-Aminomethyldihydrolipoylprotein + CO2  (c0pr)
   Genes: fig|6666666.670881.peg.2156 or fig|6666666.670881.peg.2157

38. O phospho L homoserine phosphate lyase adding waterL threonine forming, EC 4.2.3.1, 4.2.99.2
   O-Phospho-L-homoserine + H2O -> Phosphate + L-Threonine  (c0pr)
   Genes: fig|6666666.670881.peg.1073

39. L threonine acetaldehyde lyase glycine forming, EC 4.1.2.5
   L-Threonine <-> Glycine + Acetaldehyde  (c0pr)
   Genes: fig|6666666.670881.peg.2321

40. Succinyl-CoA:glycine C-succinyl-transferase(decarboxylating), EC 2.3.1.37
   Glycine + H+ + Succinyl-CoA -> CoA + CO2 + 5-Aminolevulinate  (c0pr)

41. L-Threonine:NAD+ oxidoreductase, EC 1.1.1.103
   NAD + L-Threonine <-> NADH + H+ + L-2-Amino-acetoacetate  (c0pr)

42. (R)-1-Aminopropan-2-ol:NAD+ oxidoreductase, EC 1.1.1.75
   NAD + 1-Aminopropan-2-ol <-> Aminoacetone + NADH + H+  (c0pr)

43. ATP:(R)-glycerate 3-phosphotransferase, EC 2.7.1.31
   Glycerate + ATP <-> 3-Phosphoglycerate + ADP + H+  (c0br)
   Genes: fig|6666666.1104739.peg.1247 or fig|6666666.1104739.peg.9

44. D-Glycerate-3-phosphate phosphohydrolase, EC 3.1.3.38
   H2O + 3-Phosphoglycerate <-> Phosphate + Glycerate  (c0br)
   Genes: fig|6666666.1104739.peg.323